Organism: Homo sapiens
Category: Metabolite Pathway / Metabolic

## Description
A triglyceride (TG, triacylglycerol, TAG, or triacylglyceride) is an ester derived from glycerol and three fatty acids. Triglycerides are the main constituents of body fat in humans and other animals, as well as vegetable fat. They are also present in the blood to enable the bidirectional transference of adipose fat and blood glucose from the liver, and are a major component of human skin oils. (Wikipedia) De novo biosynthesis of triglycerides is also known as the phosphatidic acid pathway, and it is mainly associated with the liver and adipose tissue. All membrane-localized enzymes are coloured dark green in the image. First, dihydroxyacetone phosphate (or glycerone phosphate) from glycolysis is used by the cytosolic enzyme glycerol-3-phosphate dehydrogenase [NAD(+)] to synthesize sn-glycerol 3-phosphate. Second, the mitochondrial outer membrane enzyme glycerol-3-phosphate acyltransferase esterifies an acyl-group to the sn-1 position of sn-glycerol 3-phosphate to form 1-acyl-sn-glycerol 3-phosphate (lysophosphatidic acid or LPA). The next three steps are localized to the endoplasmic reticulum membrane. The enzyme 1-acyl-sn-glycerol-3-phosphate acyltransferase converts LPA into phosphatidic acid (1,2-diacyl-sn-glycerol 3-phosphate) by esterifying an acyl-group to the sn-2 position of the glycerol backbone. Next, magnesium-dependent phosphatidate phosphatase catalyzes the conversion of phosphatidic acid into diacylglycerol. Last, the enzyme diacylglycerol O-acyltransferase synthesizes triacylglycerol from diacylglycerol and a fatty acyl-CoA.

## Reactions
1. NADH + Dihydroxyacetone phosphate + Hydrogen Ion => NAD + Glycerol 3-phosphate; catalyst: Glycerol-3-phosphate dehydrogenase [NAD(+)], cytoplasmic (GPD1)
2. Meadoyl-CoA + Glycerol 3-phosphate => Coenzyme A + LPA(20:3(5Z,8Z,11Z)/0:0); catalyst: Glycerol-3-phosphate acyltransferase 1, mitochondrial (GPAM)
3. Pentadecanoyl-CoA + LPA(20:3(5Z,8Z,11Z)/0:0) => Coenzyme A + PA(20:3(5Z,8Z,11Z)/15:0); catalyst: 1-acyl-sn-glycerol-3-phosphate acyltransferase alpha (AGPAT1)
4. Water + PA(20:3(5Z,8Z,11Z)/15:0) => DG(20:3(5Z,8Z,11Z)/15:0/0:0) + Phosphate; catalyst: Phosphatidate phosphatase LPIN1 (LPIN1)
5. DG(20:3(5Z,8Z,11Z)/15:0/0:0) + Arachidonyl-CoA => Coenzyme A + TG(20:3(5Z,8Z,11Z)/15:0/20:4(5Z,8Z,11Z,14Z)); catalyst: Diacylglycerol O-acyltransferase 1 (DGAT1)

## Linked pathways
Glycolysis via Dihydroxyacetone phosphate

## Proteins
Glycerol-3-phosphate acyltransferase 1, mitochondrial (GPAM, Q9HCL2); Glycerol-3-phosphate dehydrogenase [NAD(+)], cytoplasmic (GPD1, P21695); 1-acyl-sn-glycerol-3-phosphate acyltransferase alpha (AGPAT1, Q99943); Diacylglycerol O-acyltransferase 1 (DGAT1, O75907); Phosphatidate phosphatase LPIN1 (LPIN1, Q14693)

## Metabolites
Arachidonyl-CoA; Coenzyme A; DG(20:3(5Z,8Z,11Z)/15:0/0:0); Dihydroxyacetone phosphate; Glycerol 3-phosphate; Hydrogen Ion; LPA(20:3(5Z,8Z,11Z)/0:0); Meadoyl-CoA; NAD; NADH; PA(20:3(5Z,8Z,11Z)/15:0); Pentadecanoyl-CoA; Phosphate; TG(20:3(5Z,8Z,11Z)/15:0/20:4(5Z,8Z,11Z,14Z)); Water

## References
PMID 18238778, PMID 21873652, PMID 16214399, PMID 8944226, PMID 24549054, PMID 7772607, PMID 14702039, PMID 17974005

Pathway: De Novo Triacylglycerol Biosynthesis TG(20:3(5Z,8Z,11Z)/15:0/20:4(5Z,8Z,11Z,14Z)) (SMP0023014, PW023889)